model_modified (SysBioChalmers/EnzymeConstrained_humanModels): Fatty acid desaturation (even-chain)
Organism: Homo sapiens
12 reactions and 6 genes.

1. Stearoyl Coenzyme A 9-Desaturase (HMR_2281), EC 1.14.19.1
   H+ + myristoyl-CoA + NADPH + O2 → (9E)-tetradecenoyl-CoA + 2 H2O + NADP+  (cytosol)
   Genes: SCD or SCD5

2. Stearoyl Coenzyme A 9-Desaturase (HMR_2282), EC 1.14.19.1
   H+ + myristoyl-CoA + NADPH + O2 → (7Z)-tetradecenoyl-CoA + 2 H2O + NADP+  (cytosol)
   Genes: SCD or SCD5

3. Stearoyl Coenzyme A 9-Desaturase (HMR_2284), EC 1.14.19.1
   H+ + myristoyl-CoA + NADPH + O2 → 5-tetradecenoyl-CoA + 2 H2O + NADP+  (cytosol)
   Genes: SCD or SCD5

4. HMR_2286, EC 1.14.19.1
   H+ + NADPH + O2 + palmitoyl-CoA → 2 H2O + NADP+ + palmitoleoyl-CoA  (cytosol)
   Genes: SCD or SCD5

5. Stearoyl Coenzyme A 9-Desaturase (HMR_2287), EC 1.14.19.1
   H+ + NADPH + O2 + palmitoyl-CoA → 7-hexadecenoyl-CoA + 2 H2O + NADP+  (cytosol)
   Genes: SCD or SCD5

6. Stearoyl Coenzyme A 9-Desaturase (HMR_2292), EC 1.14.19.1
   H+ + NADPH + O2 + stearoyl-CoA → (13Z)-octadecenoyl-CoA + 2 H2O + NADP+  (cytosol)
   Genes: SCD or SCD5

7. Stearoyl Coenzyme A 9-Desaturase (HMR_2293), EC 1.14.19.1
   H+ + NADPH + O2 + stearoyl-CoA → cis-vaccenoyl-CoA + 2 H2O + NADP+  (cytosol)
   Genes: SCD or SCD5

8. HMR_2294, EC 1.14.19.1
   H+ + NADPH + O2 + stearoyl-CoA → 2 H2O + NADP+ + oleoyl-CoA  (cytosol)
   Genes: SCD or SCD5 or FADS6

9. HMR 2359 (HMR_2359), EC 1.14.19.-
   H+ + NADPH + O2 + oleoyl-CoA → (6Z,9Z)-octadecadienoyl-CoA + 2 H2O + NADP+  (cytosol)
   Genes: FADS2 or FADS1 or FADS3

10. Stearoyl Coenzyme A 9-Desaturase (HMR_2295), EC 1.14.19.1
   H+ + NADPH + O2 + stearoyl-CoA → (9E)-octadecenoyl-CoA + 2 H2O + NADP+  (cytosol)
   Genes: SCD or SCD5

11. Stearoyl Coenzyme A 9-Desaturase (HMR_2296), EC 1.14.19.1
   H+ + NADPH + O2 + stearoyl-CoA → (7Z)-octadecenoyl-CoA + 2 H2O + NADP+  (cytosol)
   Genes: SCD or SCD5

12. HMR 2365 (HMR_2365), EC 1.14.19.-
   (8Z,11Z)-eicosadienoyl-CoA + H+ + NADPH + O2 → (5Z,8Z,11Z)-eicosatrienoyl-CoA + 2 H2O + NADP+  (cytosol)
   Genes: FADS2 or FADS1 or FADS3

Genes: SCD, SCD5, FADS6, FADS2, FADS1, FADS3